Glyoxylate Metabolism in an organism or community that the file does not name
Subsystem of SRR9220542.asm1 (Gibbons-Lab/2021_microbiome_course_data), a genome-scale metabolic model of an organism or community that the file does not name. It holds 6 reactions and 12 genes.
The model file names no subsystems; reactions are grouped by the subsystem or pathway that their identifiers have in BiGG, VMH, KEGG or MetaCyc, so a group may be only a fragment of its pathway.

- L 4 Hydroxyglutamate semialdehyde + H2O + NAD+ ⇌ L erythro 4 Hydroxyglutamate + 2 H+ + NADH in the cytosol. 4HGLSD (EC 1.2.1.88), encoded by k141_100_120.
- Dehydroglycine + H2O + H+ → Glyoxylate + Ammonium in the cytosol. Dehydroglycine Hydratase, spontaneous (no gene).
- 2 Glyoxylate + H+ → 2-Hydroxy-3-oxopropanoate + CO2 in the cytosol. Glyoxalate carboligase (EC 4.1.1.47), encoded by k141_115_3 or k141_236_7.
- Glyoxylate + H+ + NADH → Glycolate + NAD+ in the cytosol. Glycolate dehydrogenase (NAD) (EC 1.1.1.26, 1.1.1.29, 1.1.1.79), encoded by k141_100_111 or k141_258_17 or k141_278_62 or k141_82_27 or (k141_31_4 and k141_31_5) or (k141_31_3 and k141_31_4 and k141_31_5).
- Glyoxylate + H+ + NADPH → Glycolate + NADP+ in the cytosol. Glycolate dehydrogenase (NADP) (EC 1.1.1.79), encoded by k141_100_111 or k141_258_17.
- ATP + (R)-Glycerate → 3-Phospho-D-glycerate + ADP + H+ in the cytosol. Glycerate kinase (EC 2.7.1.31), encoded by k141_236_1 or k141_82_26.

Genes: k141_100_120, k141_115_3, k141_236_7, k141_236_1, k141_82_26, k141_100_111, k141_258_17, k141_278_62, k141_82_27, k141_31_4, k141_31_5, k141_31_3